# Nitrotoluene degradation - Enterobacter sp. LU1
KEGG pathway entl00633
Organism: Enterobacter sp. LU1 (Prokaryotes > Bacteria > Enterobacteria > Enterobacter)
Derived from the reference map by orthology, which does not show that the pathway is active here.
Only part of this genome's gene assignments is listed here.
Class: Metabolism > Xenobiotics biodegradation and metabolism

Reactions
  Trinitrotoluene => 4-Hydroxylamino-2,6-dinitrotoluene. Trinitrotoluene + 2 NADPH + 2 H+ <=> 4-Hydroxylamino-2,6-dinitrotoluene + 2 NADP+ + H2O (R08014, EC 1.-.-.-). Catalysed by nitroreductase / dihydropteridine reductase: nfsB (FZF21_04240).
  Trinitrotoluene => 4-Hydroxylamino-2,6-dinitrotoluene. Trinitrotoluene + 2 NADH + 2 H+ <=> 4-Hydroxylamino-2,6-dinitrotoluene + 2 NAD+ + H2O (R08017, EC 1.-.-.-). Catalysed by nitroreductase / dihydropteridine reductase: nfsB.
  Trinitrotoluene => 2-Hydroxylamino-4,6-dinitrotoluene. Trinitrotoluene + 2 NADH + 2 H+ <=> 2-Hydroxylamino-4,6-dinitrotoluene + 2 NAD+ + H2O (R08042, EC 1.-.-.-). Catalysed by nitroreductase / dihydropteridine reductase: nfsB.
